Pathway: Aminobenzoate degradation - Stutzerimonas stutzeri ATCC 17588 = LMG 11199
KEGG pathway psz00627
Organism: Stutzerimonas stutzeri ATCC 17588 = LMG 11199 (Prokaryotes > Bacteria > other Gammaproteobacteria > Stutzerimonas)
Projected from a reference pathway through KEGG orthologs, so not all of it need apply to this organism.
Class: Metabolism > Xenobiotics biodegradation and metabolism

[Reactions]
* Phenol => 4-Hydroxybenzoate. 4-Hydroxybenzoate <=> Phenol + CO2 (R01238, EC 4.1.1.61). Catalysed by flavin prenyltransferase: ubiD (PSTAB_3641).
* Crotonoyl-CoA => (S)-3-Hydroxybutanoyl-CoA. (S)-3-Hydroxybutanoyl-CoA <=> Crotonoyl-CoA + H2O (R03026, EC 4.2.1.17). Catalysed by enoyl-CoA hydratase: PSTAB_1820.
